Pyrimidine metabolism in Mycoplasmoides pneumoniae
Subsystem of 2104.332 (emmamglass/ProbioticsAndWomensHealth), a genome-scale metabolic model of Mycoplasmoides pneumoniae. It holds 45 reactions and 18 genes.
The model file names no subsystems; reactions are grouped by the subsystem or pathway that their identifiers have in BiGG, VMH, KEGG or MetaCyc, so a group may be only a fragment of its pathway.
The model names genes by KEGG entries, such as upr:UP3_c0081. These are probably homologs, not this organism's own genes.

1. 2',3'-Cyclic UMP 3'-nucleotidohydrolase (rxn19341_c), EC 3.1.4.16
   2',3'-Cyclic UMP + H2O <=> 3'-UMP + H+  (cytosol)
   Genes: upr:UP3_c0081

2. 3'-nucleotidase (3'-UMP) (rxn17767_c), EC 3.1.3.6
   H2O + 3'-UMP => Phosphate + Uridine  (cytosol)
   Genes: upr:UP3_c0081

3. Cytidine Deaminase (rxn33463_c), EC 3.5.4.5
   H2O + H+ + Cytidine <=> NH3 + Uridine  (cytosol)
   Genes: mpn:MPN065

4. ITP:uridine 5'-phosphotransferase (rxn00715_c), EC 2.7.1.48
   ITP + Uridine <=> IDP + H+ + UMP  (cytosol)
   Genes: mpn:MPN561

5. ITP:cytidine 5'-phosphotransferase (rxn00707_c), EC 2.7.1.48
   ITP + Cytidine <=> CMP + H+ + IDP  (cytosol)
   Genes: mpn:MPN561

6. Rxnqt-4150 (rxn31059_c), EC 3.1.3.5
   UMP + H2O => Uridine + Phosphate  (cytosol)
   Genes: upr:UP3_c0081

7. dUTP:uridine 5'-phosphotransferase (rxn01679_c), EC 2.7.1.48
   dUTP + Uridine <=> dUDP + H+ + UMP  (cytosol)
   Genes: mpn:MPN561

8. dGTP:uridine 5'-phosphotransferase (rxn01370_c), EC 2.7.1.48
   dGTP + Uridine <=> dGDP + H+ + UMP  (cytosol)
   Genes: mpn:MPN561

9. GTP:uridine 5'-phosphotransferase (rxn38833_c), EC 2.7.1.48
   GTP + Uridine <=> GDP + H+ + UMP  (cytosol)
   Genes: mpn:MPN561

10. UTP:uridine 5'-phosphotransferase (rxn00712_c), EC 2.7.1.48
   UTP + Uridine <=> UDP + H+ + UMP  (cytosol)
   Genes: mpn:MPN561

11. dCTP:uridine 5'-phosphotransferase (rxn01674_c), EC 2.7.1.48
   Uridine + dCTP <=> H+ + UMP + dCDP  (cytosol)
   Genes: mpn:MPN561

12. dTTP:uridine 5'-phosphotransferase (rxn01516_c), EC 2.7.1.48
   Uridine + TTP <=> H+ + UMP + dTDP  (cytosol)
   Genes: mpn:MPN561

13. ATP:uridine 5'-phosphotransferase (rxn38831_c), EC 2.7.1.48
   ATP + Uridine <=> ADP + H+ + UMP  (cytosol)
   Genes: mpn:MPN561

14. dATP:uridine 5'-phosphotransferase (rxn01129_c), EC 2.7.1.48
   dATP + Uridine <=> H+ + UMP + dADP  (cytosol)
   Genes: mpn:MPN561

15. Ump Kinase (rxn32095_c), EC 2.7.4.14, 2.7.4.22, 2.7.4.4
   ATP + H+ + UMP <=> ADP + UDP  (cytosol)
   Genes: mpm:MPNA6320 or mpm:MPNA4760

16. dATP:cytidine 5'-phosphotransferase (rxn01128_c), EC 2.7.1.48
   dATP + Cytidine <=> dADP + CMP + H+  (cytosol)
   Genes: mpn:MPN561

17. dTTP:cytidine 5'-phosphotransferase (rxn01515_c), EC 2.7.1.48
   TTP + Cytidine <=> dTDP + CMP + H+  (cytosol)
   Genes: mpn:MPN561

18. Thymidylate Kinase (rxn33672_c), EC 2.7.4.12, 2.7.4.13, 2.7.4.9
   ATP + H+ + dTMP <=> ADP + dTDP  (cytosol)
   Genes: mpn:MPN006

19. dCTP:cytidine 5'-phosphotransferase (rxn01705_c), EC 2.7.1.48
   dCTP + Cytidine <=> dCDP + CMP + H+  (cytosol)
   Genes: mpn:MPN561

20. 2'-Deoxycytidine diphosphate:oxidized-thioredoxin 2'-oxidoreductase (rxn30430_c), EC 1.17.4.1
   CDP + trdrd <=> H2O + dCDP + trdox  (cytosol)
   Genes: pzi:CWO85_01355 or mpn:MPN322 or mpj:MPNE_0377

21. Cytidylate Kinase (rxn28376_c), EC 2.7.4.14, 2.7.4.25
   ATP + H+ + dCMP <=> ADP + dCDP  (cytosol)
   Genes: mpm:MPNA4760

22. 2'-Deoxyuridine 5'-diphosphate:oxidized-thioredoxin (rxn30431_c), EC 1.17.4.1
   trdrd + UDP <=> trdox + H2O + dUDP  (cytosol)
   Genes: pzi:CWO85_01355 or mpn:MPN322 or mpj:MPNE_0377

23. dUTP:cytidine 5'-phosphotransferase (rxn01706_c), EC 2.7.1.48
   dUTP + Cytidine <=> CMP + H+ + dUDP  (cytosol)
   Genes: mpn:MPN561

24. ATP:dUMP phosphotransferase (rxn30447_c), EC 2.7.4.4, 2.7.4.9
   ATP + H+ + dUMP <=> ADP + dUDP  (cytosol)
   Genes: mpn:MPN006

25. Thioredoxin Reductase (Nadph) (rxn32758_c), EC 1.6.4.5, 1.8.1.9
   NADPH + H+ + trdox <=> NADP + trdrd  (cytosol)
   Genes: mpm:MPNA2400 or mkn:MKAN_27165

26. dGTP:cytidine 5'-phosphotransferase (rxn01510_c), EC 2.7.1.48
   dGTP + Cytidine <=> CMP + H+ + dGDP  (cytosol)
   Genes: mpn:MPN561

27. Cytidine-5'-Monophosphate Phosphohydrolase (rxn32982_c), EC 3.1.3.5, 3.1.3.91
   CMP + H2O => Cytidine + Phosphate  (cytosol)
   Genes: upr:UP3_c0081

28. UTP:cytidine 5'-phosphotransferase (rxn00368_c), EC 2.7.1.48
   UTP + Cytidine <=> UDP + CMP + H+  (cytosol)
   Genes: mpn:MPN561

29. ATP:cytidine 5'-phosphotransferase (rxn00365_c), EC 2.7.1.-, 2.7.1.213, 2.7.1.48
   ATP + Cytidine <=> ADP + CMP + H+  (cytosol)
   Genes: mpn:MPN561

30. GTP:cytidine 5'-phosphotransferase (rxn00369_c), EC 2.7.1.-, 2.7.1.48
   GTP + Cytidine <=> GDP + CMP + H+  (cytosol)
   Genes: mpn:MPN561

31. 2',3'-Cyclic CMP 3'-nucleotidohydrolase (rxn19340_c), EC 3.1.4.16
   2',3'-Cyclic CMP + H2O <=> 3'-CMP + H+  (cytosol)
   Genes: upr:UP3_c0081

32. 3'-nucleotidase (3'-cMP) (rxn17766_c), EC 3.1.3.6
   H2O + 3'-CMP => Phosphate + Cytidine  (cytosol)
   Genes: upr:UP3_c0081

33. CARBPSYN-RXN (rxn38060_c), EC 6.3.5.5
   H2CO3 + H2O + 2 ATP + L-Glutamine => 2 ADP + Phosphate + L-Glutamate + 2 H+ + Carbamoylphosphate  (cytosol)
   Genes: haxi:HAALTHF_04080n

34. Cytidylate Kinase (rxn27766_c), EC 2.7.4.14, 2.7.4.25
   ATP + CMP + H+ <=> ADP + CDP  (cytosol)
   Genes: mpm:MPNA4760

35. 5'-Nucleotidase (Dump) (rxn29956_c), EC 3.1.3.5
   dUMP + H2O => Deoxyuridine + Phosphate  (cytosol)
   Genes: upr:UP3_c0081

36. deoxyuridine:orthophosphate 2-deoxy-D-ribosyltransferase (rxn01799_c), EC 2.4.2.1, 2.4.2.23, 2.4.2.3
   Phosphate + Deoxyuridine <=> Uracil + deoxyribose-1-phosphate  (cytosol)
   Genes: mpm:MPNA0620 or mpm:MPNA0640

37. UMP diphosphorylase (rxn29942_c), EC 2.4.2.9
   Uracil + PRPP => PPi + H+ + UMP  (cytosol)
   Genes: mpn:MPN033

38. Thymidine:Phosphate Deoxy-Alpha-D-Ribosyltransferase (rxn01146_c), EC 2.4.2.2, 2.4.2.4
   Phosphate + Thymidine <=> Thymine + deoxyribose-1-phosphate  (cytosol)
   Genes: mpm:MPNA0640

39. Deoxycytidine aminohydrolase (rxn01800_c), EC 3.5.4.14, 3.5.4.5
   H2O + H+ + Deoxycytidine <=> NH3 + Deoxyuridine  (cytosol)
   Genes: mpn:MPN065

40. ATP:deoxyuridine 5'-phosphotransferase (rxn01518_c), EC 2.7.1.21
   ATP + Deoxyuridine <=> ADP + H+ + dUMP  (cytosol)
   Genes: mpm:MPNA0440

41. 5,10-Methylenetetrahydrofolate:dUMP C-methyltransferase (rxn32556_c), EC 2.1.1.45
   5-10-Methylenetetrahydrofolate + dUMP => dTMP + Dihydrofolate  (cytosol)
   Genes: mpm:MPNA3200

42. 5'-nucleotidase (dTMP) (rxn29955_c), EC 3.1.3.35, 3.1.3.5
   dTMP + H2O => Thymidine + Phosphate  (cytosol)
   Genes: upr:UP3_c0081

43. ATP:thymidine 5'-phosphotransferase (rxn01143_c), EC 2.7.1.21
   Thymidine + ATP <=> dTMP + ADP + H+  (cytosol)
   Genes: mpm:MPNA0440

44. 5'-Nucleotidase (Dcmp) (rxn29952_c), EC 3.1.3.-, 3.1.3.5
   dCMP + H2O => Deoxycytidine + Phosphate  (cytosol)
   Genes: upr:UP3_c0081

45. ATP:deoxycitidine 5'-phosphotransferase (rxn01220_c), EC 2.7.1.145, 2.7.1.74
   ATP + Deoxycytidine <=> ADP + H+ + dCMP  (cytosol)
   Genes: mpm:MPNA3860